One subsystem of AGORA2 Streptococcus agalactiae GB00901, a genome-scale metabolic model of Streptococcus agalactiae GB00901, version 2.01: 5 reactions and 6 genes.

1. L-Glutamate 5-Semialdehyde Dehydratase (Spontaneous)
   L-Glutamate 5-semialdehyde → 1-Pyrroline-5-carboxylate + H2O + H+  (cytosol)
   Rhea 28237; KEGG R03314; MetaNetX MNXR99897

2. Glycine Amidinotransferase, Cytosolic, EC 2.1.4.1
   L-arginine + Glycine ⇌ guanidinoacetic acid + Ornithine  (cytosol)
   Genes: SAG0353_RS114185 or SAG0353_RS121075 or fsa or SAG0353_RS120710
   MetaNetX MNXR100312

3. ornithine carbamoyltransferase, EC 2.1.3.3
   Carbamoyl phosphate + Ornithine ⇌ L-citrulline + H+ + phosphate  (cytosol)
   Genes: 1154944.3.640_21.peg or 1154944.3.702_21.peg
   MetaNetX MNXR51003

4. Ornithine Decarboxylase, EC 4.1.1.17
   H+ + Ornithine → CO2 + Putrescine  (cytosol)
   Rhea 22967; KEGG R00670; MetaNetX MNXR102209

5. Spermidine Synthase, EC 2.5.1.16
   S-Adenosylmethioninamine + Putrescine → 5-Methylthioadenosine + H+ + Spermidine  (cytosol)
   KEGG R01920; MetaNetX MNXR95860

Genes: SAG0353_RS114185, SAG0353_RS121075, fsa, SAG0353_RS120710, 1154944.3.640_21.peg, 1154944.3.702_21.peg

Subsystem: Urea cycle